One subsystem of Path2Models BMID000000141498, a genome-scale metabolic model of Stenotrophomonas maltophilia JV3: 1 reaction and 4 genes.
The model assigns no subsystems; reactions are grouped by the KEGG pathway of their KEGG reaction, so a group may be only a fragment of its pathway. Arrows are two-way because the pipeline did not curate directions.

1. Acetyl-CoA:carbon-dioxide ligase (ADP-forming), EC 6.4.1.2
   H(+) + malonyl-CoA(5-) + ADP + phosphate ⇌ acetyl-CoA(4-) + ATP + bicarbonate  (intracellular)
   Genes: BurJV3_1239 or BurJV3_2866 or BurJV3_3684 or BurJV3_3685
   KEGG R00742

Genes: BurJV3_1239, BurJV3_2866, BurJV3_3684, BurJV3_3685

Subsystem: Tetracycline biosynthesis